Cardiolipin Biosynthesis CL(18:1(9Z)/16:0/18:2(9Z,11Z)/16:1(9Z)) (SMP0214103)

Organism: Homo sapiens
Category: Metabolite Pathway / Metabolic

Description:
Cardiolipin (CL) is an important component of the inner mitochondrial membrane where it constitutes about 20% of the total lipid composition. It is essential for the optimal function of numerous enzymes that are involved in mitochondrial energy metabolism (Wikipedia). Cardiolipin biosynthesis occurs mainly in the mitochondria, but there also exists an alternative synthesis route for CDP-diacylglycerol that takes place in the endoplasmic reticulum. This second route may supplement this pathway. All membrane-localized enzymes are coloured dark green in the image. First, dihydroxyacetone phosphate (or glycerone phosphate) from glycolysis is used by the cytosolic enzyme glycerol-3-phosphate dehydrogenase [NAD(+)] to synthesize sn-glycerol 3-phosphate. Second, the mitochondrial outer membrane enzyme glycerol-3-phosphate acyltransferase esterifies an acyl-group to the sn-1 position of sn-glycerol 3-phosphate to form 1-acyl-sn-glycerol 3-phosphate (lysophosphatidic acid or LPA). Third, the enzyme 1-acyl-sn-glycerol-3-phosphate acyltransferase converts LPA into phosphatidic acid (PA or 1,2-diacyl-sn-glycerol 3-phosphate) by esterifying an acyl-group to the sn-2 position of the glycerol backbone. PA is then transferred to the inner mitochondrial membrane to continue cardiolipin synthesis. Fourth, magnesium-dependent phosphatidate cytidylyltransferase catalyzes the conversion of PA into CDP-diacylglycerol. Fifth, CDP-diacylglycerol--glycerol-3-phosphate 3-phosphatidyltransferase synthesizes phosphatidylglycerophosphate (PGP). Sixth, phosphatidylglycerophosphatase and protein-tyrosine phosphatase dephosphorylates PGP to form phosphatidylglycerol (PG). Last, cardiolipin synthase catalyzes the synthesis of cardiolipin by transferring a phosphatidyl group from a second CDP-diacylglycerol to PG. It requires a divalent metal cation cofactor.

Reactions among these elements:
1. Cytidine triphosphate + PA(18:1(9Z)/16:0) => Pyrophosphate + CDP-DG(18:1(9Z)/16:0); catalyst: Phosphatidate cytidylyltransferase 2 (CDS2)
2. Dihydroxyacetone phosphate + NADH => Glycerol 3-phosphate + NAD; catalyst: Glycerol-3-phosphate dehydrogenase [NAD(+)], cytoplasmic (GPD1)
3. CDP-DG(18:1(9Z)/16:0) + Glycerol 3-phosphate => PGP(18:1(9Z)/16:0) + Cytidine monophosphate; catalyst: CDP-diacylglycerol--glycerol-3-phosphate 3-phosphatidyltransferase, mitochondrial (PGS1)
4. Oleoyl-CoA + Glycerol 3-phosphate => Coenzyme A + LysoPA(18:1(9Z)/0:0); catalyst: Glycerol-3-phosphate acyltransferase (GPAM), glycerol-3-phosphate acyltransferase

Proteins:
Glycerol-3-phosphate dehydrogenase [NAD(+)], cytoplasmic (GPD1, P21695); 1-Acyl-sn-glycerol-3-phosphate acyltransferase epsilon (AGPAT5, Q9NUQ2); Phosphatidate cytidylyltransferase 2 (CDS2, O95674); CDP-diacylglycerol--glycerol-3-phosphate 3-phosphatidyltransferase, mitochondrial (PGS1, Q32NB8); Phosphatidylglycerophosphatase and protein-tyrosine phosphatase 1 (PTPMT1, Q8WUK0); Cardiolipin synthase (CRLS1, Q9UJA2); Glycerol-3-phosphate acyltransferase

Genes in the diagram:
GPAM

Metabolites:
CDP-DG(18:1(9Z)/16:0); Coenzyme A; Cytidine monophosphate; Cytidine triphosphate; Dihydroxyacetone phosphate; Glycerol 3-phosphate; Hydrogen Ion; LysoPA(18:1(9Z)/0:0); NAD; NADH; Oleoyl-CoA; PA(18:1(9Z)/16:0); PG(16:0/16:0); PGP(18:1(9Z)/16:0); Phosphate; Pyrophosphate; Water

References:
PMID 16678169, PMID 21173190, PMID 22409430, PMID 16460752, PMID 24549054, PMID 7772607, PMID 14702039, PMID 17974005